Nucleotide Metabolism in Escherichia coli (genome 562.60615)
Subsystem of BiGGr 562_60615, a genome-scale metabolic model of Escherichia coli (genome 562.60615). It holds 9 reactions and 9 genes.
The model file names no subsystems; reactions are grouped by the subsystem or pathway that their identifiers have in BiGG, VMH, KEGG or MetaCyc, so a group may be only a fragment of its pathway.

1. cytidine kinase (GTP)
   cytidine + GTP(4-) => cytidine 5'-monophosphate(2-) + GDP(3-) + hydron  (cytosol)
   Genes: EPLELBPG_04500
   Rhea 28162

2. deoxyuridine phosphorylase
   2'-deoxyuridine + phosphate <=> 2-deoxy-alpha-D-ribose 1-phosphate(2-) + uracil  (cytosol)
   Genes: EPLELBPG_01974 or EPLELBPG_01972
   Rhea 22824

3. purine-nucleoside phosphorylase (Deoxyadenosine)
   2'-deoxyadenosine + phosphate <=> 2-deoxy-alpha-D-ribose 1-phosphate(2-) + adenine  (cytosol)
   Genes: EPLELBPG_01972
   Rhea 27742

4. uridine kinase (ATP:Uridine)
   ATP(4-) + uridine => ADP(3-) + hydron + uridine 5'-monophosphate(2-)  (cytosol)
   Genes: EPLELBPG_04500
   Rhea 16825

5. Nucleoside triphosphate pyrophosphorylase (gtp)
   GTP(4-) + H2O => guanosine 5'-monophosphate(2-) + hydron + diphosphate(3-)  (cytosol)
   Genes: EPLELBPG_01855 or EPLELBPG_03761
   Rhea 29391

6. ADPribose diphosphatase
   ADP-D-ribose(2-) + H2O => adenosine 5'-monophosphate(2-) + 2 hydron + D-ribofuranose 5-phosphate(2-)  (cytosol)
   Genes: EPLELBPG_03073 or EPLELBPG_03419
   Rhea 10412

7. Nucleoside triphosphate pyrophosphorylase (itp)
   H2O + ITP(4-) => hydron + IMP(2-) + diphosphate(3-)  (cytosol)
   Genes: EPLELBPG_03572
   Rhea 29399

8. Nucleoside triphosphate pyrophosphorylase (xtp)
   H2O + XTP(4-) => hydron + diphosphate(3-) + 5'-xanthylate(2-)  (cytosol)
   Genes: EPLELBPG_03572
   Rhea 28610

9. pyridoxamine kinase
   ATP(4-) + pyridoxaminium(1+) => ADP(3-) + hydron + pyridoxamine 5'-phosphate(1-)  (cytosol)
   Genes: EPLELBPG_04179
   Rhea 25104

Genes: EPLELBPG_04500, EPLELBPG_01974, EPLELBPG_01972, EPLELBPG_01855, EPLELBPG_03761, EPLELBPG_03073, EPLELBPG_03419, EPLELBPG_03572, EPLELBPG_04179